One subsystem of AGORA2 Yersinia pseudotuberculosis PB1, a genome-scale metabolic model of Yersinia pseudotuberculosis PB1, version 2.01: 21 reactions and 35 genes.

- Citrate ⇌ cis-Aconitate + H2O in the cytosol. aconitase (half-reaction A, Citrate hydro-lyase) (EC 4.2.1.3), encoded by BZ16_RS00810 or ((acnA or BZ16_RS08115) and unknown gene).
- cis-Aconitate + H2O ⇌ Isocitrate in the cytosol. aconitase (half-reaction B, Isocitrate hydro-lyase) (EC 4.2.1.3), encoded by BZ16_RS00810 or (unknown gene and (acnA or BZ16_RS08115)).
- Isocitrate + NADP+ → 2-Oxoglutarate + CO2 + NADPH in the cytosol. Isocitrate Dehydrogenase (NADP) (EC 1.1.1.42), encoded by 502801.6.2722_7.peg.
- 2-Oxoglutarate + H+ + Thiamine diphosphate → 3-Carboxy-1-hydroxypropyl-ThPP + CO2 in the cytosol. 2-oxoglutarate dehydrogenase (EC 1.2.4.2), encoded by 502801.6.1317_11.peg or 502801.6.1318_12.peg.
- 3-Carboxy-1-hydroxypropyl-ThPP + lipoamide ⇌ S-Succinyldihydrolipoamide + Thiamine diphosphate in the cytosol. 3-Carboxy-1-hydroxypropyl-ThPP:lipoamide (EC 1.2.4.2), encoded by 502801.6.1317_11.peg or 502801.6.1318_12.peg.
- Isocitrate → glyoxylate + Succinate in the cytosol. Isocitrate lyase (EC 4.1.3.1), encoded by 502801.6.4167_41.peg.
- FAD + Succinate → FADH2 + Fumarate in the cytosol. succinate dehydrogenase, encoded by BZ16_RS03210 or BZ16_RS03215 or ((BZ16_RS20365 or BZ16_RS03220 or sdhA) and (BZ16_RS20360 or BZ16_RS03225) and unknown gene) or (BZ16_RS20350 or frdD) or frdA or (BZ16_RS20355 or frdC).
- Fumarate + Menaquinol 8 → Menaquinone 8 + Succinate in the cytosol. fumarate reductase (EC 1.3.99.1), encoded by 502801.6.457_26.peg or 502801.6.458_24.peg.
- Menaquinone 8 + Succinate → Fumarate + Menaquinol 8 in the cytosol. succinate dehydrogenase (irreversible) (menaquinone8), encoded by 502801.6.1313_29.peg or 502801.6.1314_33.peg.
- 2-Demethylmenaquinol 8 + Fumarate → 2-Demethylmenaquinone 8 + Succinate in the cytosol. fumarate reductase (EC 1.3.99.1), encoded by 502801.6.457_26.peg or 502801.6.458_24.peg.
- Ubiquinone-8 + Succinate → Fumarate + Ubiquinol-8 in the cytosol. succinate dehydrogenase (irreversible) (EC 1.3.5.2), encoded by 502801.6.1313_29.peg or 502801.6.1314_33.peg.
- Fumarate + Ubiquinol-8 → Ubiquinone-8 + Succinate in the cytosol. fumarate reductase (EC 1.3.99.1), no gene assigned.
- ATP + CoA + Succinate ⇌ ADP + phosphate + Succinyl-CoA in the cytosol. succinyl-CoA synthetase (ADP-forming) (EC 6.2.1.5), encoded by 502801.6.1319_21.peg or 502801.6.1320_20.peg.
- dihydrolipoamide + Succinyl-CoA → S-Succinyldihydrolipoamide + CoA in the cytosol. succinyl-CoA:enzyme N6-(dihydrolipoyl)lysine S-succinyltransferase, irreversible, encoded by 502801.6.1317_11.peg or 502801.6.1318_12.peg.
- Fumarate + H2O ⇌ L-malate in the cytosol. Fumarase (EC 4.2.1.2), encoded by 502801.6.2435_36.peg or 502801.6.447_36.peg or 502801.6.892_34.peg.
- L-malate + NAD+ ⇌ H+ + NADH + Oxaloacetate in the cytosol. Malate Dehydrogenase (EC 1.1.1.299, 1.1.1.37), encoded by 502801.6.515_38.peg.
- ITP(3-) + Oxaloacetate → CO2 + IDP(3-) + Phosphoenolpyruvate in the cytosol. ITP oxaloacetate carboxy lyase adding ITP phosphoenolpyruvate forming, irreversible, encoded by BZ16_RS18320 or coaBC.
- Citrate + CoA + H+ ⇌ Acetyl-CoA + H2O + Oxaloacetate in the cytosol. Oxaloacetate synthase, reversible (EC 2.3.3.1, 2.3.3.3, 4.1.3.7), encoded by 502801.6.1312.peg.
- ATP + Oxaloacetate → ADP + CO2 + Phosphoenolpyruvate in the cytosol. phosphoenolpyruvate carboxykinase (EC 4.1.1.49), encoded by BZ16_RS16865.
- L-malate + NAD+ → CO2 + NADH + Pyruvate in the cytosol. malic enzyme (NAD) (EC 1.1.1.38), encoded by BZ16_RS05305 or EL213_RS12340.
- FADH2 + Ubiquinone-8 ⇌ FAD + Ubiquinol-8 in the cytosol. succinate dehyrdogenase (EC 1.3.99.1), encoded by ((sdhA or BZ16_RS03220 or BZ16_RS20365) and (BZ16_RS20360 or BZ16_RS03225)) or BZ16_RS03210 or BZ16_RS03215.

Subsystem: Citric acid cycle